A KEGG organism pathway
Organism: Bifidobacterium longum subsp. longum BBMN68 (Prokaryotes > Bacteria > Actinomycetota > Bifidobacterium) (part 3 of 4)
Genes are placed on KEGG's reference pathway by orthology. The organism may not use every step.

## Reaction sequence 42 (genes listed for only part of it)
4. Glycolipid 3 <=> Glycolipid 4. UDP-alpha-D-galactofuranose + Glycolipid 3 <=> UDP + Glycolipid 4 (R12079, EC 2.4.1.287). Catalysed by rhamnopyranosyl-N-acetylglucosaminyl-diphospho-decaprenol beta-1,3/1,4-galactofuranosyltransferase: BBMN68_85.
5. Glycolipid 4 <=> Glycolipid 5. Reaction R12080. No gene is listed for this step.

## Reaction sequence 43
1. Starch <=> D-Glucose 1-phosphate. Starch + Orthophosphate <=> Amylose + D-Glucose 1-phosphate (R02111, EC 2.4.1.1). Catalysed by glycogen phosphorylase: glgP (BBMN68_1325); 4-alpha-glucanotransferase: malQ1 (BBMN68_1259), malQ2 (BBMN68_1607).
2. D-Glucose 1-phosphate <=> D-Glucose 6-phosphate (R08639, EC 5.4.2.2). Catalysed by phosphoglucomutase: pgm.

## Further reactions
  Propanoyl-CoA <=> (S)-Methylmalonyl-CoA. ATP + Propanoyl-CoA + HCO3- <=> ADP + Orthophosphate + (S)-Methylmalonyl-CoA (R01859, EC 6.4.1.3). Catalysed by propionyl-CoA carboxylase beta subunit: BBMN68_1557; acetyl-CoA/propionyl-CoA/long-chain acyl-CoA carboxylase, biotin carboxylase, biotin carboxyl carrier protein: BBMN68_1556, BBMN68_891.
  Acetaldehyde <=> Acetyl-CoA. Acetaldehyde + CoA + NAD+ <=> Acetyl-CoA + NADH + H+ (R00228, EC 1.2.1.10). Catalysed by acetaldehyde dehydrogenase / alcohol dehydrogenase: putA2 (BBMN68_1612).
  Phosphoenolpyruvate <=> Oxaloacetate. Orthophosphate + Oxaloacetate <=> H2O + Phosphoenolpyruvate + CO2 (R00345, EC 4.1.1.31). Catalysed by phosphoenolpyruvate carboxylase: ppc (BBMN68_1333).
  2-Oxoglutarate <=> L-Glutamate. L-Glutamate + NADP+ + H2O <=> 2-Oxoglutarate + Ammonia + NADPH + H+ (R00248, EC 1.4.1.13, 1.4.1.4). Catalysed by glutamate dehydrogenase (NADP+): gdhA (BBMN68_1362); glutamate synthase (NADPH) large chain: gltB (BBMN68_573); glutamate synthase (NADPH) small chain: gltD1 (BBMN68_572).
  S-Adenosylmethioninamine <=> 5'-Methylthioadenosine. S-Adenosylmethioninamine + Putrescine <=> 5'-Methylthioadenosine + Spermidine (R01920, EC 2.5.1.16). Catalysed by spermidine synthase: speE (BBMN68_256).
  5'-Methylthioadenosine <=> 5-Methylthio-D-ribose. 5'-Methylthioadenosine + H2O <=> Adenine + 5-Methylthio-D-ribose (R01401, EC 3.2.2.9). Catalysed by adenosylhomocysteine nucleosidase: pfs.
  5'-Methylthioadenosine <=> S-Methyl-5-thio-D-ribose 1-phosphate. 5'-Methylthioadenosine + Orthophosphate <=> Adenine + S-Methyl-5-thio-D-ribose 1-phosphate (R01402, EC 2.4.2.28). Catalysed by purine-nucleoside/S-methyl-5'-thioadenosine phosphorylase / adenosine deaminase: BBMN68_1088.
  Isochorismate <=> 2-Succinyl-5-enolpyruvyl-6-hydroxy-3-cyclohexene-1-carboxylate. Isochorismate + 2-Oxoglutarate <=> 2-Succinyl-5-enolpyruvyl-6-hydroxy-3-cyclohexene-1-carboxylate + CO2 (R08165, EC 2.2.1.9). Catalysed by 2-succinyl-5-enolpyruvyl-6-hydroxy-3-cyclohexene-1-carboxylate synthase: BBMN68_1007.
  D-Glycerate <=> 2-Phospho-D-glycerate. D-Glycerate + ATP <=> 2-Phospho-D-glycerate + ADP (R08572, EC 2.7.1.165). Catalysed by glycerate 2-kinase: BBMN68_585.
  L-Glutamate <=> L-Glutamyl-tRNA(Glu). tRNA(Glu) + L-Glutamate + ATP <=> L-Glutamyl-tRNA(Glu) + Diphosphate + AMP (R05578, EC 6.1.1.17). Catalysed by glutamyl-tRNA synthetase: gltX1 (BBMN68_1205).
  2-Phosphoglycolate <=> Glycolate. 2-Phosphoglycolate + H2O <=> Glycolate + Orthophosphate (R01334, EC 3.1.3.18). Catalysed by phosphoglycolate phosphatase: BBMN68_1807, gph (BBMN68_433).
  Glycine <=> Ammonia. Glycine + Tetrahydrofolate + NAD+ <=> 5,10-Methylenetetrahydrofolate + Ammonia + CO2 + NADH + H+ (R01221, EC 1.4.1.27). Catalysed by dihydrolipoyl dehydrogenase: lpd1; glycine cleavage system H protein: gcvH (BBMN68_987).
  3-Ketoglutaryl-[acp] methyl ester <=> 3-Hydroxyglutaryl-[acp] methyl ester. 3-Ketoglutaryl-[acp] methyl ester + NADPH + H+ <=> 3-Hydroxyglutaryl-[acp] methyl ester + NADP+ (R10116, EC 1.1.1.100). Catalysed by 3-oxoacyl-[acyl-carrier protein] reductase: fabG1.
  3-Ketopimeloyl-[acp] methyl ester <=> 3-Hydroxypimeloyl-[acp] methyl ester. 3-Ketopimeloyl-[acp] methyl ester + NADPH + H+ <=> 3-Hydroxypimeloyl-[acp] methyl ester + NADP+ (R10120, EC 1.1.1.100). Catalysed by 3-oxoacyl-[acyl-carrier protein] reductase: fabG1.
  Guanosine <=> alpha-D-Ribose 1-phosphate. Guanosine + Orthophosphate <=> Guanine + alpha-D-Ribose 1-phosphate (R02147, EC 2.4.2.1). Catalysed by purine-nucleoside/S-methyl-5'-thioadenosine phosphorylase / adenosine deaminase: BBMN68_1088.
  Riboflavin <=> FMN. ATP + Riboflavin <=> ADP + FMN (R00549, EC 2.7.1.26). Catalysed by riboflavin kinase / FMN adenylyltransferase: ribF (BBMN68_1653).
  FMN <=> FAD. ATP + FMN <=> Diphosphate + FAD (R00161, EC 2.7.7.2). Catalysed by riboflavin kinase / FMN adenylyltransferase: ribF.
  1-Deoxy-D-xylulose 5-phosphate + Iminoglycine + Thiocarboxy-[sulfur-carrier protein] <=> 2-[(2R,5Z)-2-Carboxy-4-methylthiazol-5(2H)-ylidene]ethyl phosphate. 1-Deoxy-D-xylulose 5-phosphate + Iminoglycine + Thiocarboxy-[sulfur-carrier protein] <=> 2-[(2R,5Z)-2-Carboxy-4-methylthiazol-5(2H)-ylidene]ethyl phosphate + Sulfur-carrier protein + 2 H2O (R10247, EC 2.8.1.10). Catalysed by thiazole synthase: thiG (BBMN68_806).
  Aminoimidazole ribotide <=> 4-Amino-2-methyl-5-(phosphooxymethyl)pyrimidine. Aminoimidazole ribotide + S-Adenosyl-L-methionine <=> 4-Amino-2-methyl-5-(phosphooxymethyl)pyrimidine + 5'-Deoxyadenosine + L-Methionine + Formate + CO (R03472, EC 4.1.99.17). Catalysed by phosphomethylpyrimidine synthase: thiE (BBMN68_161).
  1,4-Dihydroxy-2-naphthoate + all-trans-Polyprenyl diphosphate <=> Demethylmenaquinol. all-trans-Polyprenyl diphosphate + 1,4-Dihydroxy-2-naphthoate <=> Demethylmenaquinol + Diphosphate + CO2 (R10757, EC 2.5.1.74). Catalysed by 1,4-dihydroxy-2-naphthoate polyprenyltransferase: menA (BBMN68_1686).
  UDP-glucose <=> UDP-glucuronate. UDP-glucose + H2O + 2 NAD+ <=> UDP-glucuronate + 2 NADH + 2 H+ (R00286, EC 1.1.1.22). Catalysed by UDPglucose 6-dehydrogenase: BBMN68_1501.
  D-Xylulose <=> D-Xylulose 5-phosphate. ATP + D-Xylulose <=> ADP + D-Xylulose 5-phosphate (R01639, EC 2.7.1.17). Catalysed by xylulokinase: xylB (BBMN68_1742), gntK1 (BBMN68_178).
  (Z)-But-2-ene-1,2,3-tricarboxylate <=> (2S,3R)-3-Hydroxybutane-1,2,3-tricarboxylate. (2S,3R)-3-Hydroxybutane-1,2,3-tricarboxylate <=> (Z)-But-2-ene-1,2,3-tricarboxylate + H2O (R04425, EC 4.2.1.99). Catalysed by aconitate hydratase A / 2-methylisocitrate dehydratase: acnA.
  L-Leucine <=> 4-Methyl-2-oxopentanoate. L-Leucine + 2-Oxoglutarate <=> 4-Methyl-2-oxopentanoate + L-Glutamate (R01090, EC 2.6.1.42). Catalysed by branched-chain amino acid aminotransferase: ilvE.
  Oxaloacetate <=> L-Aspartate. L-Aspartate + 2-Oxoglutarate <=> Oxaloacetate + L-Glutamate (R00355, EC 2.6.1.1). Catalysed by aspartate aminotransferase: BBMN68_1544; aspartate aminotransferase: BBMN68_522.
  Pyruvate <=> L-Alanine. L-Alanine + 2-Oxoglutarate <=> Pyruvate + L-Glutamate (R00258, EC 2.6.1.2). Catalysed by alanine-synthesizing transaminase: BBMN68_404.
  Indoleglycerol phosphate <=> Indole. Indoleglycerol phosphate <=> Indole + D-Glyceraldehyde 3-phosphate (R02340, EC 4.2.1.20). Catalysed by tryptophan synthase alpha chain: trpA (BBMN68_468); tryptophan synthase beta chain: trpBC (BBMN68_469).
  Acetate <=> Acetyl phosphate. ATP + Acetate <=> ADP + Acetyl phosphate (R00315, EC 2.7.2.1). Catalysed by acetate kinase: ackA (BBMN68_728).
  5,10-Methylenetetrahydrofolate <=> 5-Methyltetrahydrofolate. 5-Methyltetrahydrofolate + NAD+ <=> 5,10-Methylenetetrahydrofolate + NADH + H+ (R07168, EC 1.5.1.54). Catalysed by methylenetetrahydrofolate reductase (NADH): metF (BBMN68_537).
  2-Oxo-3-hydroxy-4-phosphobutanoate <=> O-Phospho-4-hydroxy-L-threonine. O-Phospho-4-hydroxy-L-threonine + 2-Oxoglutarate <=> 2-Oxo-3-hydroxy-4-phosphobutanoate + L-Glutamate (R05085, EC 2.6.1.52). Catalysed by phosphoserine aminotransferase: serC.
  Adenosine <=> Inosine. Adenosine + H2O <=> Inosine + Ammonia (R01560, EC 3.5.4.4). Catalysed by purine-nucleoside/S-methyl-5'-thioadenosine phosphorylase / adenosine deaminase: BBMN68_1088.
  Inosine <=> Hypoxanthine. Inosine + Orthophosphate <=> Hypoxanthine + alpha-D-Ribose 1-phosphate (R01863, EC 2.4.2.1). Catalysed by purine-nucleoside/S-methyl-5'-thioadenosine phosphorylase / adenosine deaminase: BBMN68_1088.
  Thiamine <=> Thiamin diphosphate. ATP + Thiamine <=> AMP + Thiamin diphosphate (R00619, EC 2.7.6.2). Catalysed by thiamine pyrophosphokinase: thi80 (BBMN68_255).
  2-trans,6-trans-Farnesal <=> Farnesoic acid. 2-trans,6-trans-Farnesal + NAD+ + H2O <=> Farnesoic acid + NADH + H+ (R08146, EC 1.2.1.3). Catalysed by aldehyde dehydrogenase (NAD+): putA1 (BBMN68_872).
  L-Histidine <=> Urocanate. L-Histidine <=> Urocanate + Ammonia (R01168, EC 4.3.1.3). Catalysed by histidine ammonia-lyase: hutH (BBMN68_1509).
  L-Threonine <=> 2-Oxobutanoate. L-Threonine <=> 2-Oxobutanoate + Ammonia (R00996, EC 4.3.1.19). Catalysed by threonine dehydratase: ilvA (BBMN68_1431).
  Ammonia <=> L-Glutamine. ATP + L-Glutamate + Ammonia <=> ADP + Orthophosphate + L-Glutamine (R00253, EC 6.3.1.2). Catalysed by glutamine synthetase: glnA1 (BBMN68_187), glnA2 (BBMN68_827).
  Very-long-chain acyl-CoA <=> Very-long-chain alpha-carboxyacyl-CoA. ATP + Very-long-chain acyl-CoA + HCO3- <=> ADP + Orthophosphate + Very-long-chain alpha-carboxyacyl-CoA (R13256, EC 6.4.1.-). Catalysed by acetyl-CoA/propionyl-CoA/long-chain acyl-CoA carboxylase, biotin carboxylase, biotin carboxyl carrier protein: BBMN68_1556, BBMN68_891.
  Chorismate <=> Anthranilate. Chorismate + Ammonia <=> Anthranilate + Pyruvate + H2O (R00985, EC 4.1.3.27). Catalysed by anthranilate synthase component I: trpE (BBMN68_380).
  Chorismate <=> Anthranilate. Chorismate + L-Glutamine <=> Anthranilate + Pyruvate + L-Glutamate (R00986, EC 4.1.3.27). Catalysed by anthranilate synthase component I: trpE.
  Anthranilate <=> N-(5-Phospho-D-ribosyl)anthranilate. N-(5-Phospho-D-ribosyl)anthranilate + Diphosphate <=> Anthranilate + 5-Phospho-alpha-D-ribose 1-diphosphate (R01073, EC 2.4.2.18). Catalysed by anthranilate phosphoribosyltransferase: trpD (BBMN68_312).
  N-(5-Phospho-D-ribosyl)anthranilate <=> 1-(2-Carboxyphenylamino)-1-deoxy-D-ribulose 5-phosphate (R03509, EC 5.3.1.24). Catalysed by phosphoribosylanthranilate isomerase: BBMN68_1804; phosphoribosyl isomerase A: hisA.
  Indoleglycerol phosphate <=> L-Tryptophan. L-Serine + Indoleglycerol phosphate <=> L-Tryptophan + D-Glyceraldehyde 3-phosphate + H2O (R02722, EC 4.2.1.20). Catalysed by tryptophan synthase alpha chain: trpA; tryptophan synthase beta chain: trpBC.
  O-Phospho-L-homoserine <=> L-Threonine. O-Phospho-L-homoserine + H2O <=> L-Threonine + Orthophosphate (R01466, EC 4.2.3.1). Catalysed by threonine synthase: thrC (BBMN68_782).
  L-Ribulose 5-phosphate <=> D-Xylulose 5-phosphate (R05850, EC 5.1.3.4). Catalysed by L-ribulose-5-phosphate 4-epimerase: araD (BBMN68_1035).
  L-Serine <=> Pyruvate. L-Serine <=> Pyruvate + Ammonia (R00220, EC 4.3.1.17, 4.3.1.19). Catalysed by L-serine dehydratase: sdaA (BBMN68_766); threonine dehydratase: ilvA.
  3-Aminopropanal <=> beta-Alanine. 3-Aminopropanal + NAD+ + H2O <=> beta-Alanine + NADH + H+ (R00904, EC 1.2.1.3). Catalysed by aldehyde dehydrogenase (NAD+): putA1.
  L-Glutamate + L-Cysteine <=> gamma-L-Glutamyl-L-cysteine. ATP + L-Glutamate + L-Cysteine <=> ADP + Orthophosphate + gamma-L-Glutamyl-L-cysteine (R00894, EC 6.3.2.2). Catalysed by glutamate---cysteine ligase: gshA (BBMN68_1790).
  1D-myo-Inositol 3-phosphate <=> myo-Inositol. 1D-myo-Inositol 3-phosphate + H2O <=> myo-Inositol + Orthophosphate (R01187, EC 3.1.3.25). Catalysed by myo-inositol-1(or 4)-monophosphatase: suhB (BBMN68_24).
  N4-Acetylaminobutanal <=> 4-Acetamidobutanoate. N4-Acetylaminobutanal + NAD+ + H2O <=> 4-Acetamidobutanoate + NADH + H+ (R05050, EC 1.2.1.3). Catalysed by aldehyde dehydrogenase (NAD+): putA1.
  Dihydrolipoylprotein <=> Lipoylprotein. Dihydrolipoylprotein + NAD+ <=> Lipoylprotein + NADH + H+ (R03815, EC 1.8.1.4). Catalysed by dihydrolipoyl dehydrogenase: lpd1.
  1-Acyl-sn-glycerol 3-phosphate <=> Phosphatidate. Phosphatidate + CoA <=> 1-Acyl-sn-glycerol 3-phosphate + Acyl-CoA (R02241, EC 2.3.1.51). Catalysed by 1-acyl-sn-glycerol-3-phosphate acyltransferase: plsC1 (BBMN68_315).
  2,5-Dioxopentanoate <=> 2-Oxoglutarate. 2,5-Dioxopentanoate + NADP+ + H2O <=> 2-Oxoglutarate + NADPH + H+ (R00264, EC 1.2.1.3). Catalysed by aldehyde dehydrogenase (NAD+): putA1.
  (S)-1-Pyrroline-5-carboxylate <=> L-Proline. L-Proline + NAD+ <=> (S)-1-Pyrroline-5-carboxylate + NADH + H+ (R01248, EC 1.5.1.2). Catalysed by pyrroline-5-carboxylate reductase: proC.
  Pectin <=> Pectate. Pectin + n H2O <=> n Methanol + Pectate (R02362, EC 3.1.1.11). Catalysed by pectinesterase: BBMN68_1363.
  Phosphatidate <=> CDP-diacylglycerol. CTP + Phosphatidate <=> Diphosphate + CDP-diacylglycerol (R01799, EC 2.7.7.41). Catalysed by phosphatidate cytidylyltransferase: cdsA (BBMN68_375).
  L-Arogenate <=> L-Phenylalanine. L-Arogenate <=> L-Phenylalanine + H2O + CO2 (R00691, EC 4.2.1.51). Catalysed by chorismate mutase / prephenate dehydratase: pheA.
  UDP-alpha-D-galactose <=> UDP-alpha-D-galactofuranose (R00505, EC 5.4.99.9). Catalysed by UDP-galactopyranose mutase: glf (BBMN68_1504).
  Hexadecanoic acid <=> Palmitoyl-CoA. ATP + Hexadecanoic acid + CoA <=> AMP + Palmitoyl-CoA + Diphosphate (R01280, EC 6.2.1.3). Catalysed by long-chain-fatty-acid---CoA ligase: acsA2 (BBMN68_1028), acsA3 (BBMN68_1781), caiC (BBMN68_369), acsA1 (BBMN68_598).
  D-Ribose 5-phosphate <=> 5-Phospho-alpha-D-ribose 1-diphosphate. ATP + D-Ribose 5-phosphate <=> AMP + 5-Phospho-alpha-D-ribose 1-diphosphate (R01049, EC 2.7.6.1). Catalysed by ribose-phosphate pyrophosphokinase: prsA2 (BBMN68_1158), prsA1 (BBMN68_724).
  D-Ribose 5-phosphate + D-Glyceraldehyde 3-phosphate + L-Glutamine <=> Pyridoxal phosphate. D-Ribose 5-phosphate + D-Glyceraldehyde 3-phosphate + L-Glutamine <=> Pyridoxal phosphate + L-Glutamate + 3 H2O + Orthophosphate (R10089, EC 4.3.3.6). Catalysed by pyridoxal 5'-phosphate synthase pdxS subunit: BBMN68_907; pyridoxal 5'-phosphate synthase pdxT subunit: BBMN68_906.
  2-Oxoadipate <=> Glutaryl-CoA. 2-Oxoadipate + CoA + NAD+ <=> Glutaryl-CoA + CO2 + NADH + H+ (R01933, EC 1.2.1.-). Catalysed by dihydrolipoyl dehydrogenase: lpd1.
  Malonyl-[acyl-carrier protein] + Hexadecanoyl-[acp] <=> 3-Oxostearoyl-[acp]. Hexadecanoyl-[acp] + Malonyl-[acyl-carrier protein] <=> 3-Oxostearoyl-[acp] + Acyl-carrier protein + CO2 (R07762, EC 2.3.1.-). Catalysed by fatty acid synthase, bacteria type: fabD.
  3-Oxostearoyl-[acp] <=> (3R)-3-Hydroxyoctadecanoyl-[acyl-carrier protein]. 3-Oxostearoyl-[acp] + NADPH + H+ <=> (3R)-3-Hydroxyoctadecanoyl-[acyl-carrier protein] + NADP+ (R07763, EC 1.1.1.100, 2.3.1.-). Catalysed by 3-oxoacyl-[acyl-carrier protein] reductase: fabG1; fatty acid synthase, bacteria type: fabD.
  (3R)-3-Hydroxyoctadecanoyl-[acyl-carrier protein] <=> (2E)-Octadecenoyl-[acp]. (3R)-3-Hydroxyoctadecanoyl-[acyl-carrier protein] <=> (2E)-Octadecenoyl-[acp] + H2O (R07764, EC 2.3.1.-). Catalysed by fatty acid synthase, bacteria type: fabD.
  (2E)-Octadecenoyl-[acp] <=> Octadecanoyl-[acyl-carrier protein]. (2E)-Octadecenoyl-[acp] + NADH + H+ <=> Octadecanoyl-[acyl-carrier protein] + NAD+ (R07765, EC 2.3.1.-). Catalysed by fatty acid synthase, bacteria type: fabD.
  Octanoic acid <=> [Lipoyl-carrier protein E2]-N6-octanoyl-L-lysine. ATP + Octanoic acid + Lipoyl-carrier protein E2 <=> [Lipoyl-carrier protein E2]-N6-octanoyl-L-lysine + AMP + Diphosphate (R12429, EC 6.3.1.20). Catalysed by lipoate---protein ligase: lplA (BBMN68_983).
  Hexadecanoyl-[acp] <=> Palmitoyl-CoA. Hexadecanoyl-[acp] + CoA <=> Palmitoyl-CoA + Acyl-carrier protein (R10700, EC 2.3.1.-). Catalysed by fatty acid synthase, bacteria type: fabD.
  3-Oxopropanoate <=> beta-Alanine. beta-Alanine + 2-Oxoglutarate <=> 3-Oxopropanoate + L-Glutamate (R00908, EC 2.6.1.55). Catalysed by taurine---2-oxoglutarate transaminase: gabT (BBMN68_1354).
  Fumarate <=> L-Aspartate. L-Aspartate <=> Fumarate + Ammonia (R00490, EC 4.3.1.1). Catalysed by aspartate ammonia-lyase: aspA (BBMN68_1100).
  L-Glutamate <=> L-Glutamine. L-Glutamine + H2O <=> L-Glutamate + Ammonia (R00256, EC 6.3.5.5). Catalysed by carbamoyl-phosphate synthase large subunit: carB; carbamoyl-phosphate synthase small subunit: carA.
  L-Glutamate <=> D-Glutamate (R00260, EC 5.1.1.3). Catalysed by glutamate racemase: murI (BBMN68_132).
  2-Oxoglutarate <=> L-Glutamate. 2 L-Glutamate + NADP+ <=> L-Glutamine + 2-Oxoglutarate + NADPH + H+ (R00114, EC 1.4.1.13). Catalysed by glutamate synthase (NADPH) large chain: gltB; glutamate synthase (NADPH) small chain: gltD1.
  (4R)-4-Hydroxy-2-oxoglutarate <=> L-erythro-4-Hydroxyglutamate. L-erythro-4-Hydroxyglutamate + 2-Oxoglutarate <=> (4R)-4-Hydroxy-2-oxoglutarate + L-Glutamate (R05052, EC 2.6.1.1). Catalysed by aspartate aminotransferase: BBMN68_1544; aspartate aminotransferase: BBMN68_522.
  Pyridoxine <=> Pyridoxine phosphate. ATP + Pyridoxine <=> ADP + Pyridoxine phosphate (R01909, EC 2.7.1.35). Catalysed by pyridoxine kinase: pdxK (BBMN68_682).
  Glycine <=> L-Threonine. L-Threonine <=> Glycine + Acetaldehyde (R00751, EC 4.1.2.48). Catalysed by threonine aldolase: gly1 (BBMN68_850).
  Acetaldehyde <=> Acetate. Acetaldehyde + NAD+ + H2O <=> Acetate + NADH + H+ (R00710, EC 1.2.1.3). Catalysed by aldehyde dehydrogenase (NAD+): putA1.
  Acetyl phosphate <=> Acetate. Acetyl phosphate + H2O <=> Acetate + Orthophosphate (R00317, EC 3.6.1.7). Catalysed by acylphosphatase: acyP (BBMN68_179).
  Pyruvate <=> Acetyl-CoA. Pyruvate + CoA + NAD+ <=> Acetyl-CoA + CO2 + NADH + H+ (R00209, EC 1.2.1.104). Catalysed by dihydrolipoyl dehydrogenase: lpd1.
  Pyruvate <=> Acetyl-CoA. Acetyl-CoA + Formate <=> CoA + Pyruvate (R00212, EC 2.3.1.54). Catalysed by formate C-acetyltransferase: pflD (BBMN68_700).
  Pyruvate <=> (S)-Lactate. (S)-Lactate + NAD+ <=> Pyruvate + NADH + H+ (R00703, EC 1.1.1.27). Catalysed by L-lactate dehydrogenase: ldh (BBMN68_193), BBMN68_402.
  Pyruvate <=> L-Cysteine. L-Cysteine + H2O <=> Hydrogen sulfide + Pyruvate + Ammonia (R00782, EC 4.4.1.13). Catalysed by cysteine-S-conjugate beta-lyase: metC1; cysteine-S-conjugate beta-lyase: malY1, malY2.
  L-Cystine <=> Thiocysteine. L-Cystine + H2O <=> Pyruvate + Ammonia + Thiocysteine (R02408, EC 4.4.1.13). Catalysed by cysteine-S-conjugate beta-lyase: metC1; cysteine-S-conjugate beta-lyase: malY1, malY2.
  L-Cysteate <=> 3-Sulfopyruvate. L-Cysteate + 2-Oxoglutarate <=> 3-Sulfopyruvate + L-Glutamate (R02433, EC 2.6.1.1). Catalysed by aspartate aminotransferase: BBMN68_1544; aspartate aminotransferase: BBMN68_522.
  D-Alanine <=> D-Alanyl-D-alanine. ATP + 2 D-Alanine <=> ADP + Orthophosphate + D-Alanyl-D-alanine (R01150, EC 6.3.2.4). Catalysed by D-alanine-D-alanine ligase: ddlA (BBMN68_1107).
  3-Sulfinylpyruvate <=> 3-Sulfino-L-alanine. 3-Sulfino-L-alanine + 2-Oxoglutarate <=> 3-Sulfinylpyruvate + L-Glutamate (R02619, EC 2.6.1.1). Catalysed by aspartate aminotransferase: BBMN68_1544; aspartate aminotransferase: BBMN68_522.
  L-Cysteine + [Enzyme]-cysteine <=> [Enzyme]-S-sulfanylcysteine. [Enzyme]-cysteine + L-Cysteine <=> [Enzyme]-S-sulfanylcysteine + L-Alanine (R07460, EC 2.8.1.7). Catalysed by cysteine desulfurase: nifS (BBMN68_269).
  Taurine <=> Sulfoacetaldehyde. Taurine + 2-Oxoglutarate <=> Sulfoacetaldehyde + L-Glutamate (R01684, EC 2.6.1.55). Catalysed by taurine---2-oxoglutarate transaminase: gabT.
  Mercaptopyruvate <=> L-Cysteine. L-Cysteine + 2-Oxoglutarate <=> Mercaptopyruvate + Glutamate (R00896, EC 2.6.1.1). Catalysed by aspartate aminotransferase: BBMN68_1544; aspartate aminotransferase: BBMN68_522.
  Phosphoenolpyruvate <=> Pyruvate. Nucleoside triphosphate + Pyruvate <=> NDP + Phosphoenolpyruvate (R02320, EC 2.7.1.40). Catalysed by pyruvate kinase: pykF.
  Oxaloacetate <=> L-Aspartate. L-Aspartate + H2O + Oxygen <=> Oxaloacetate + Ammonia + Hydrogen peroxide (R00357, EC 1.4.3.16). Catalysed by L-aspartate oxidase: nadB.
  2-Oxoglutarate <=> Succinyl-CoA. 2-Oxoglutarate + CoA + NAD+ <=> Succinyl-CoA + CO2 + NADH + H+ (R08549, EC 1.2.1.105). Catalysed by dihydrolipoyl dehydrogenase: lpd1.
  D-Glutamate <=> 5-Oxo-D-proline. D-Glutamate <=> 5-Oxo-D-proline + H2O (R01583, EC 4.2.1.48). Catalysed by D-glutamate cyclase: BBMN68_890.
  (S)-Methylmalonate semialdehyde <=> Methylmalonate. (S)-Methylmalonate semialdehyde + NAD+ + H2O <=> Methylmalonate + NADH + H+ (R03869, EC 1.2.1.3). Catalysed by aldehyde dehydrogenase (NAD+): putA1.
  Mandelonitrile <=> Prunasin. Prunasin + H2O <=> Mandelonitrile + D-Glucose (R02558, EC 3.2.1.21). Catalysed by beta-glucosidase: bglX2 (BBMN68_1792), BBMN68_1795.
  Prunasin <=> Amygdalin. Prunasin + D-Glucose <=> Amygdalin + H2O (R02985, EC 3.2.1.21). Catalysed by beta-glucosidase: bglX2, BBMN68_1795.
  Quercetin <=> Isoquercitrin. Isoquercitrin + H2O <=> Quercetin + beta-D-Glucose (R13065, EC 3.2.1.21). Catalysed by beta-glucosidase: bglX2, BBMN68_1795.
  Itaconate <=> Itaconyl-CoA. ATP + Itaconate + CoA <=> ADP + Orthophosphate + Itaconyl-CoA (R02404, EC 6.2.1.5). Catalysed by succinyl-CoA synthetase alpha subunit: sucD; succinyl-CoA synthetase beta subunit: sucC.
  GTP <=> Guanosine 3'-diphosphate 5'-triphosphate. ATP + GTP <=> AMP + Guanosine 3'-diphosphate 5'-triphosphate (R00429, EC 2.7.6.5). Catalysed by GTP diphosphokinase / guanosine-3',5'-bis(diphosphate) 3'-diphosphatase: spoT (BBMN68_331); GTP pyrophosphokinase: BBMN68_296.
  Guanosine 3'-diphosphate 5'-triphosphate <=> Guanosine 3',5'-bis(diphosphate). Guanosine 3'-diphosphate 5'-triphosphate + H2O <=> Guanosine 3',5'-bis(diphosphate) + Orthophosphate (R03409, EC 3.6.1.11, 3.6.1.40). Catalysed by exopolyphosphatase / guanosine-5'-triphosphate,3'-diphosphate pyrophosphatase: gppA2 (BBMN68_1776), gppA1 (BBMN68_768).
  Guanosine 3',5'-bis(diphosphate) <=> GDP. Guanosine 3',5'-bis(diphosphate) + H2O <=> GDP + Diphosphate (R00336, EC 3.1.7.2). Catalysed by GTP diphosphokinase / guanosine-3',5'-bis(diphosphate) 3'-diphosphatase: spoT.
  GDP <=> GTP. GTP + Pyruvate <=> GDP + Phosphoenolpyruvate (R00430, EC 2.7.1.40). Catalysed by pyruvate kinase: pykF.
  Guanine <=> GMP. GMP + Diphosphate <=> Guanine + 5-Phospho-alpha-D-ribose 1-diphosphate (R01229, EC 2.4.2.22, 2.4.2.8). Catalysed by hypoxanthine phosphoribosyltransferase: hpt (BBMN68_1714); xanthine phosphoribosyltransferase: apt2 (BBMN68_631).
  Xanthine <=> Xanthosine 5'-phosphate. Xanthosine 5'-phosphate + Diphosphate <=> Xanthine + 5-Phospho-alpha-D-ribose 1-diphosphate (R02142, EC 2.4.2.22, 2.4.2.8). Catalysed by hypoxanthine phosphoribosyltransferase: hpt; xanthine phosphoribosyltransferase: apt2.
  dGTP <=> dGMP. dGTP + H2O <=> dGMP + Diphosphate (R01855, EC 3.6.1.-). Catalysed by XTP/dITP diphosphohydrolase: BBMN68_1046.
  dGTP <=> Deoxyguanosine. dGTP + H2O <=> Deoxyguanosine + Triphosphate (R01856, EC 3.1.5.1). Catalysed by dGTPase: dgt (BBMN68_909).
  GTP <=> dGTP. GTP + Formate <=> dGTP + CO2 + H2O (R11633, EC 1.1.98.6). Catalysed by ribonucleoside-triphosphate reductase (formate): nrdD (BBMN68_1785).
  Dihydrofolate <=> Folate. Dihydrofolate + NAD+ <=> Folate + NADH + H+ (R02235, EC 1.5.1.3). Catalysed by dihydrofolate reductase: folA.
  Folate <=> Tetrahydrofolate. Tetrahydrofolate + 2 NAD+ <=> Folate + 2 NADH + 2 H+ (R00937, EC 1.5.1.3). Catalysed by dihydrofolate reductase: folA.
  Folinic acid <=> 5,10-Methenyltetrahydrofolate. ATP + Folinic acid + H+ <=> ADP + Orthophosphate + 5,10-Methenyltetrahydrofolate (R02301, EC 6.3.3.2). Catalysed by 5-formyltetrahydrofolate cyclo-ligase: BBMN68_1586.
  Tetrahydrofolate <=> 10-Formyltetrahydrofolate. L-Methionyl-tRNA + 10-Formyltetrahydrofolate <=> Tetrahydrofolate + N-Formylmethionyl-tRNA (R03940, EC 2.1.2.9). Catalysed by methionyl-tRNA formyltransferase: fmt (BBMN68_17).
  Folate <=> Tetrahydrofolate. Tetrahydrofolate + 2 NADP+ <=> Folate + 2 NADPH + 2 H+ (R00940, EC 1.5.1.3). Catalysed by dihydrofolate reductase: folA.
  Dihydrofolate <=> Folate. Dihydrofolate + NADP+ <=> Folate + NADPH + H+ (R02236, EC 1.5.1.3). Catalysed by dihydrofolate reductase: folA.
  L-Methionine <=> Methanethiol. O-Acetyl-L-homoserine + Methanethiol <=> L-Methionine + Acetate (R00651, EC 2.5.1.49). Catalysed by O-acetylhomoserine (thiol)-lyase: ahsA2 (BBMN68_681).
  Adenylyl sulfate <=> P1,P4-Bis(5'-adenosyl)tetraphosphate. Adenylyl sulfate + ATP <=> Sulfate + P1,P4-Bis(5'-adenosyl)tetraphosphate (R01618, EC 2.7.7.53). Catalysed by ATP adenylyltransferase: hit1 (BBMN68_415).
  Adenosine <=> Adenine. Adenosine + Orthophosphate <=> Adenine + alpha-D-Ribose 1-phosphate (R01561, EC 2.4.2.1). Catalysed by purine-nucleoside/S-methyl-5'-thioadenosine phosphorylase / adenosine deaminase: BBMN68_1088.
  AMP <=> Adenine. AMP + Diphosphate <=> Adenine + 5-Phospho-alpha-D-ribose 1-diphosphate (R00190, EC 2.4.2.7). Catalysed by adenine phosphoribosyltransferase: apt1 (BBMN68_421).
  P1,P4-Bis(5'-adenosyl)tetraphosphate <=> ADP. ADP + ATP <=> Orthophosphate + P1,P4-Bis(5'-adenosyl)tetraphosphate (R00126, EC 2.7.7.53). Catalysed by ATP adenylyltransferase: hit1.
  dATP <=> dADP. dATP + Pyruvate <=> dADP + Phosphoenolpyruvate (R01138, EC 2.7.1.40). Catalysed by pyruvate kinase: pykF.
  dADP <=> dAMP. ATP + dAMP <=> ADP + dADP (R01547, EC 2.7.4.3). Catalysed by adenylate kinase: adk.
  ATP <=> dATP. ATP + Formate <=> dATP + CO2 + H2O (R11634, EC 1.1.98.6). Catalysed by ribonucleoside-triphosphate reductase (formate): nrdD.
  1-(5'-Phosphoribosyl)-5-amino-4-imidazolecarboxamide <=> 5-Amino-4-imidazolecarboxyamide. 1-(5'-Phosphoribosyl)-5-amino-4-imidazolecarboxamide + Diphosphate <=> 5-Amino-4-imidazolecarboxyamide + 5-Phospho-alpha-D-ribose 1-diphosphate (R04378, EC 2.4.2.7). Catalysed by adenine phosphoribosyltransferase: apt1.
  IMP <=> Hypoxanthine. IMP + Diphosphate <=> Hypoxanthine + 5-Phospho-alpha-D-ribose 1-diphosphate (R01132, EC 2.4.2.8). Catalysed by hypoxanthine phosphoribosyltransferase: hpt.
  Dimethylallyl diphosphate <=> tRNA containing 6-isopentenyladenosine. Dimethylallyl diphosphate + tRNA adenine <=> Diphosphate + tRNA containing 6-isopentenyladenosine (R01122, EC 2.5.1.75). Catalysed by tRNA dimethylallyltransferase: miaA (BBMN68_298).
  3-Methyl-2-oxobutanoic acid <=> L-Valine. L-Valine + Pyruvate <=> 3-Methyl-2-oxobutanoic acid + L-Alanine (R01215, EC 2.6.1.66). Catalysed by alanine-synthesizing transaminase: BBMN68_404.
  2-Oxobutanoate <=> Propanoyl-CoA. 2-Oxobutanoate + CoA <=> Propanoyl-CoA + Formate (R06987, EC 2.3.1.54). Catalysed by formate C-acetyltransferase: pflD.
  alpha-D-Glucose <=> D-Fructose (R00878, EC 5.3.1.5). Catalysed by xylose isomerase: xylA (BBMN68_1736).
  D-Fructose <=> D-Fructose 6-phosphate. ATP + D-Fructose <=> ADP + D-Fructose 6-phosphate (R00760, EC 2.7.1.4). Catalysed by fructokinase: kdgK (BBMN68_230).
  D-Fructose 1-phosphate <=> Glycerone phosphate. D-Fructose 1-phosphate <=> Glycerone phosphate + D-Glyceraldehyde (R02568, EC 4.1.2.13). Catalysed by fructose-bisphosphate aldolase, class II: fba.
  alpha-D-Glucose <=> beta-D-Glucose (R01602, EC 5.1.3.3). Catalysed by aldose 1-epimerase: galM1, galM2.
  beta-D-Glucose <=> beta-D-Glucose 6-phosphate. ATP + beta-D-Glucose <=> ADP + beta-D-Glucose 6-phosphate (R01600, EC 2.7.1.2). Catalysed by glucokinase: BBMN68_1723, BBMN68_232.
  beta-D-Glucose <=> beta-D-Glucose 6-phosphate. Polyphosphate + beta-D-Glucose <=> Polyphosphate + beta-D-Glucose 6-phosphate (R02187, EC 2.7.1.63). Catalysed by polyphosphate glucokinase: BBMN68_87.
  alpha-D-Glucose <=> Dextrin. Dextrin + H2O <=> D-Glucose + Dextrin (R01791, EC 3.2.1.10). Catalysed by oligo-1,6-glucosidase: BBMN68_1430, BBMN68_1600.
  CTP <=> CMP. CTP + H2O <=> CMP + Diphosphate (R00515, EC 3.6.1.-). Catalysed by nucleoside triphosphate pyrophosphatase: maf (BBMN68_1534).
  Uracil <=> Cytosine. Cytosine + H2O <=> Uracil + Ammonia (R00974, EC 3.5.4.1). Catalysed by cytosine/creatinine deaminase: BBMN68_53.
  dCTP <=> dUTP. dCTP + H2O <=> dUTP + Ammonia (R02325, EC 3.5.4.13). Catalysed by dCTP deaminase: dcd (BBMN68_1415).
  dUDP <=> dUMP. ATP + dUMP <=> ADP + dUDP (R02098, EC 2.7.4.9). Catalysed by dTMP kinase: tmk.
  dUTP <=> UTP. UTP + Formate <=> dUTP + CO2 + H2O (R11635, EC 1.1.98.6). Catalysed by ribonucleoside-triphosphate reductase (formate): nrdD.
  CTP <=> dCTP. CTP + Formate <=> dCTP + CO2 + H2O (R11636, EC 1.1.98.6). Catalysed by ribonucleoside-triphosphate reductase (formate): nrdD.
  L-Serine <=> Dehydroalanine. L-Serine <=> Dehydroalanine + H2O (R00590, EC 4.3.1.17). Catalysed by L-serine dehydratase: sdaA.
  L-Serine <=> L-Cysteine. L-Serine + Hydrogen sulfide <=> L-Cysteine + H2O (R00891, EC 4.2.1.22). Catalysed by cystathionine beta-synthase: cysK.
  L-Serine <=> 5,10-Methylenetetrahydromethanopterin. L-Serine + 5,6,7,8-Tetrahydromethanopterin <=> 5,10-Methylenetetrahydromethanopterin + Glycine + H2O (R09099, EC 2.1.2.1). Catalysed by glycine hydroxymethyltransferase: glyA.
  Chitobiose <=> N-Acetyl-D-glucosamine. Chitobiose + H2O <=> 2 N-Acetyl-D-glucosamine (R00022, EC 3.2.1.52). Catalysed by beta-N-acetylhexosaminidase: bglX1 (BBMN68_777).
  Hydroxyproline <=> L-1-Pyrroline-3-hydroxy-5-carboxylate. Hydroxyproline + NAD+ <=> L-1-Pyrroline-3-hydroxy-5-carboxylate + NADH + H+ (R03291, EC 1.5.1.2). Catalysed by pyrroline-5-carboxylate reductase: proC.
  Hydroxyproline <=> L-1-Pyrroline-3-hydroxy-5-carboxylate. Hydroxyproline + NADP+ <=> L-1-Pyrroline-3-hydroxy-5-carboxylate + NADPH + H+ (R03293, EC 1.5.1.2). Catalysed by pyrroline-5-carboxylate reductase: proC.
  alpha-D-Ribose 1-phosphate <=> D-Ribose 5-phosphate (R01057, EC 5.4.2.2). Catalysed by phosphoglucomutase: pgm.
  UMP <=> UTP. UTP + H2O <=> UMP + Diphosphate (R00662, EC 3.6.1.-). Catalysed by nucleoside triphosphate pyrophosphatase: maf.
  UMP <=> Uracil. UMP + Diphosphate <=> Uracil + 5-Phospho-alpha-D-ribose 1-diphosphate (R00966, EC 2.4.2.9). Catalysed by uracil phosphoribosyltransferase: upp (BBMN68_1514).
  Thiamin diphosphate <=> Thiamin triphosphate. Thiamin diphosphate + ADP <=> Thiamin triphosphate + AMP (R11319, EC 2.7.4.3). Catalysed by adenylate kinase: adk.
  Inositol 1-phosphate <=> myo-Inositol. Inositol 1-phosphate + H2O <=> myo-Inositol + Orthophosphate (R01185, EC 3.1.3.25). Catalysed by myo-inositol-1(or 4)-monophosphatase: suhB.

Name of this pathway: Metabolic pathways - Bifidobacterium longum subsp. longum BBMN68
KEGG pathway blb01100
